# Sulfur relay system - Methylobacterium sp. CLZ
KEGG pathway mecl04122
Organism: Methylobacterium sp. CLZ (Prokaryotes > Bacteria > Alphaproteobacteria > Methylobacterium)
Genes are placed on KEGG's reference pathway by orthology. The organism may not use every step.
Only part of this genome's gene assignments is listed here.
Class: Genetic Information Processing > Folding, sorting and degradation

[Interactions and regulation (reference wiring, genes placed by orthology)]
- CLZ_19610 [iscS] activates sseA/CLZ_06605 [TST].
- CLZ_19610 [iscS] activates CLZ_03830 [tusA].
- moaD binds moeB.
- moaD activates CLZ_06885 [MOCS2B].
- CLZ_19610 [iscS] activates moeB.

[Genes]
- mnmA (CLZ_20200): tRNA-uridine 2-sulfurtransferase [K00566; EC 2.8.1.13]
- CLZ_06605: thiosulfate/3-mercaptopyruvate sulfurtransferase [K01011; EC 2.8.1.1, 2.8.1.2]
- sseA (CLZ_11700): thiosulfate/3-mercaptopyruvate sulfurtransferase [K01011; EC 2.8.1.1, 2.8.1.2]
- thiS (CLZ_02535): sulfur carrier protein [K03154]
- CLZ_06885: molybdopterin synthase catalytic subunit [K03635; EC 2.8.1.12]
- moaD (CLZ_13160): sulfur-carrier protein [K03636]
- moaC (CLZ_23455): cyclic pyranopterin monophosphate synthase [K03637; EC 4.6.1.17]
- moaB (CLZ_04300): molybdopterin adenylyltransferase [K03638; EC 2.7.7.75]
- moaA (CLZ_12030): GTP 3',8-cyclase [K03639; EC 4.1.99.22]
- CLZ_03830: tRNA 2-thiouridine synthesizing protein A [K04085; EC 2.8.1.-]
- CLZ_19610: cysteine desulfurase [K04487; EC 2.8.1.7]
- moeB (CLZ_07445): molybdopterin-synthase adenylyltransferase [K21029; EC 2.7.7.80]
